AGORA2 Escherichia coli 5412: Butanoate metabolism
Organism: Escherichia coli 5412
8 reactions and 7 genes.

- (S)-3-hydroxybutanoyl-CoA(4-) <-> (R)-3-hydroxybutanoyl-CoA(4-) in the cytosol. (S)-3-Hydroxybutanoyl-coa[c] 3-epimerase (EC 5.1.2.3), encoded by (EC5412_RS10565 or EC5412_RS03095) or (EC5412_RS10565 or EC5412_RS03095). MetaNetX MNXR6494.
- Acetoacetyl-CoA + Acetate <-> Acetoacetate + Acetyl-CoA in the cytosol. Acetyl-CoA:acetoacetyl-CoA transferase, reversible (EC 2.8.3.8), encoded by EC5412_RS14450 and EC5412_RS14450. MetaNetX MNXR340.
- Acetate + Butanoyl-CoA <-> Acetyl-CoA + Butyrate in the cytosol. Acetyl-CoA:butyrate-CoA transferase, reversible (EC 2.8.3.8), encoded by EC5412_RS14450 and EC5412_RS14450. MetaNetX MNXR980.
- FAD + glutaryl-CoA(5-) + H+ -> crotonoyl-CoA(4-) + CO2 + FADH2 in the cytosol. glutaryl-CoA dehydrogenase (EC 1.3.8.6), no gene assigned. MetaNetX MNXR83034.
- crotonoyl-CoA(4-) + H+ + NADH <-> Butanoyl-CoA + NAD+ in the cytosol. acyl-CoA dehydrogenase (butanoyl-CoA) (EC 1.3.8.1), encoded by EC5412_RS23575. MetaNetX MNXR410.
- D-Malate + NAD+ -> CO2 + NADH + Pyruvate in the cytosol. malate decarboxylating oxidoreductase (decarboxylating) (EC 1.1.1.83), encoded by EC5412_RS13915 and EC5412_RS13915. MetaNetX MNXR3382.
- H2O + NAD+ + Succinic semialdehyde <-> 2 H+ + NADH + Succinate in the cytosol. succinate-semialdehyde dehydrogenase (NAD), reversible (EC 1.2.1.16, 1.2.1.24), encoded by EC5412_RS15335. MetaNetX MNXR4909.
- H2O + NADP+ + Succinic semialdehyde <-> 2 H+ + NADPH + Succinate in the cytosol. succinate-semialdehyde dehydrogenase (NADP), reversible (EC 1.2.1.16), encoded by EC5412_RS09135. MetaNetX MNXR4910.

Genes: EC5412_RS10565, EC5412_RS03095, EC5412_RS14450, EC5412_RS23575, EC5412_RS13915, EC5412_RS15335, EC5412_RS09135